# Cardiolipin Biosynthesis CL(a-13:0/i-14:0/i-14:0/i-17:0) (SMP0046053, PW046959)

Organism: Homo sapiens
Category: Disease

## Summary
Cardiolipin (CL) is an important component of the inner mitochondrial membrane where it constitutes about 20% of the total lipid composition. It is essential for the optimal function of numerous enzymes that are involved in mitochondrial energy metabolism. (Wikipedia) Cardiolipin biosynthesis occurs mainly in the mitochondria, but there also exists an alternative synthesis route for CDP-diacylglycerol that takes place in the endoplasmic reticulum. This second route may supplement this pathway. All membrane-localized enzymes are coloured dark green in the image. First, dihydroxyacetone phosphate (or glycerone phosphate) from glycolysis is used by the cytosolic enzyme glycerol-3-phosphate dehydrogenase [NAD(+)] to synthesize sn-glycerol 3-phosphate. Second, the mitochondrial outer membrane enzyme glycerol-3-phosphate acyltransferase esterifies an acyl-group to the sn-1 position of sn-glycerol 3-phosphate to form 1-acyl-sn-glycerol 3-phosphate (lysophosphatidic acid or LPA). Third, the enzyme 1-acyl-sn-glycerol-3-phosphate acyltransferase converts LPA into phosphatidic acid (PA or 1,2-diacyl-sn-glycerol 3-phosphate) by esterifying an acyl-group to the sn-2 position of the glycerol backbone. PA is then transferred to the inner mitochondrial membrane to continue cardiolipin synthesis. Fourth, magnesium-dependent phosphatidate cytidylyltransferase catalyzes the conversion of PA into CDP-diacylglycerol. Fifth, CDP-diacylglycerol--glycerol-3-phosphate 3-phosphatidyltransferase synthesizes phosphatidylglycerophosphate (PGP). Sixth, phosphatidylglycerophosphatase and protein-tyrosine phosphatase dephosphorylates PGP to form phosphatidylglycerol (PG). Last, cardiolipin synthase catalyzes the synthesis of cardiolipin by transferring a phosphatidyl group from a second CDP-diacylglycerol to PG. It requires a divalent metal cation cofactor. Newly synthesized cardiolipins undergo remodeling, a process carried out by the enzyme tafazzin. A mutated tafazzin gene disrupts this post-synthetic remodeling and causes Barth syndrome (BTHS), an X-linked human disease (PMID: 16973164). BTHS patients seem to lack acyl specificity and consequently, many potential cardiolipin species can exist (PMID: 16226238).

## Reactions and transport
1. NADH + Dihydroxyacetone phosphate + Hydrogen Ion => NAD + Glycerol 3-phosphate; catalysed by Glycerol-3-phosphate dehydrogenase [NAD(+)], cytoplasmic (GPD1)
2. Anteisotridecanoyl-CoA + Glycerol 3-phosphate => Coenzyme A + LPA(a-13:0/0:0); catalysed by Glycerol-3-phosphate acyltransferase 1, mitochondrial (GPAM)
3. LPA(a-13:0/0:0) + Isotetradecanoyl-CoA => Coenzyme A + PA(a-13:0/i-14:0); catalysed by 1-acyl-sn-glycerol-3-phosphate acyltransferase epsilon (AGPAT5)
4. Cytidine triphosphate + PA(a-13:0/i-14:0) => CDP-DG(a-13:0/i-14:0) + Pyrophosphate; catalysed by Phosphatidate cytidylyltransferase 2 (CDS2); EC 2.7.7.41
5. CDP-DG(a-13:0/i-14:0) + Glycerol 3-phosphate => Cytidine monophosphate + PGP(a-13:0/i-14:0); catalysed by CDP-diacylglycerol--glycerol-3-phosphate 3-phosphatidyltransferase, mitochondrial (PGS1); EC 2.7.8.5
6. Water + PGP(a-13:0/i-14:0) => PG(a-13:0/i-14:0) + Phosphate; catalysed by Phosphatidylglycerophosphatase and protein-tyrosine phosphatase 1 (PTPMT1)
7. CDP-DG(i-14:0/i-17:0) + PG(a-13:0/i-14:0) => Cytidine monophosphate + CL(a-13:0/i-14:0/i-14:0/i-17:0); catalysed by Cardiolipin synthase (CRLS1)

## Linked pathways
Glycolysis via Dihydroxyacetone phosphate

## Proteins
Phosphatidate cytidylyltransferase 2 (CDS2, O95674); Cardiolipin synthase (CRLS1, Q9UJA2); CDP-diacylglycerol--glycerol-3-phosphate 3-phosphatidyltransferase, mitochondrial (PGS1, Q32NB8); Glycerol-3-phosphate acyltransferase 1, mitochondrial (GPAM, Q9HCL2); Glycerol-3-phosphate dehydrogenase [NAD(+)], cytoplasmic (GPD1, P21695); Phosphatidylglycerophosphatase and protein-tyrosine phosphatase 1 (PTPMT1, Q8WUK0); 1-acyl-sn-glycerol-3-phosphate acyltransferase epsilon (AGPAT5, Q9NUQ2)

## Metabolites
Anteisotridecanoyl-CoA; CDP-DG(a-13:0/i-14:0); CDP-DG(i-14:0/i-17:0); CL(a-13:0/i-14:0/i-14:0/i-17:0); Coenzyme A; Cytidine monophosphate; Cytidine triphosphate; Dihydroxyacetone phosphate; Glycerol 3-phosphate; Hydrogen Ion; Isotetradecanoyl-CoA; LPA(a-13:0/0:0); NAD; NADH; PA(a-13:0/i-14:0); PG(a-13:0/i-14:0); PGP(a-13:0/i-14:0); Phosphate; Pyrophosphate; Water

## References
PMID 16678169, PMID 21173190, PMID 22409430, PMID 18238778, PMID 16460752, PMID 24549054, PMID 7772607, PMID 14702039, PMID 17974005